One subsystem of 84023.0 (lanl/friendlyNets), a genome-scale metabolic model of Clostridium autoethanogenum: 11 reactions and 13 genes.
The model file names no subsystems; reactions are grouped by the subsystem or pathway that their identifiers have in BiGG, VMH, KEGG or MetaCyc, so a group may be only a fragment of its pathway.

1. L-Tyrosine:2-oxoglutarate aminotransferase, EC 2.6.1.1, 2.6.1.5, 2.6.1.57
   2-Oxoglutarate + L-Tyrosine <-> L-Glutamate + p-hydroxyphenylpyruvate  (cytosol)
   Genes: WP_023162677.1 or WP_023162157.1 or WP_013238440.1 or WP_023163137.1 or WP_013238614.1 or WP_029702228.1 or WP_023161817.1 or WP_023162677.1 or WP_013240580.1 or WP_023162939.1 or WP_013239577.1 or WP_242834145.1 or WP_013237837.1 or WP_023162677.1

2. chorismate pyruvate-lyase (4-hydroxybenzoate-forming), EC 4.1.3.40
   Chorismate -> 4-Hydroxybenzoate + Pyruvate  (cytosol)

3. all-trans-octaprenyl-diphosphate:4-hydroxybenzoate 3-octaprenyltransferase, EC 2.5.1.-, 2.5.1.39
   4-Hydroxybenzoate + Farnesylfarnesylgeraniol -> 3-Octaprenyl-4-hydroxybenzoate + PPi + H+  (cytosol)

4. Chorismate hydroxymutase, EC 5.4.4.2, 5.4.99.6
   Chorismate -> Isochorismate  (cytosol)

5. 2-succinyl-5-enolpyruvyl-6-hydroxy-3-cyclohexene-1-carboxylate synthase, EC 2.2.1.9
   2-Oxoglutarate + H+ + Isochorismate -> CO2 + 2-Succinyl-5-enolpyruvyl-6-hydroxy-3-cyclohexene-1-carboxylate  (cytosol)

6. 2-succinyl-6-hydroxy-2,4-cyclohexadiene-1-carboxylate synthase, EC 4.2.99.20
   2-Succinyl-5-enolpyruvyl-6-hydroxy-3-cyclohexene-1-carboxylate -> SHCHC + Pyruvate  (cytosol)

7. (1R,6R)-6-hydroxy-2-succinylcyclohexa-2,4-diene-1-carboxylate hydrolyase (2-succinylbenzoate-forming), EC 4.2.1.113
   SHCHC -> H2O + Succinylbenzoate  (cytosol)

8. O-Succinylbenzoate:CoA ligase (AMP-forming), EC 6.2.1.26
   Succinylbenzoate + ATP + CoA -> PPi + AMP + H+ + Succinylbenzoyl-CoA  (cytosol)

9. rxn03396, EC 1.14.13.-
   2-Octaprenyl-6-methoxyphenol + NADPH + O2 -> H2O + NADP + H+ + 2-Octaprenyl-6-methoxy-1,4-benzoquinone  (cytosol)

10. rxn03397_c0, EC 2.1.1.201
   2-Octaprenyl-6-methoxy-1,4-benzoquinone + S-Adenosyl-L-methionine -> 2-Octaprenyl-3-methyl-6-methoxy-1,4-benzoquinone + S-Adenosyl-homocysteine + H+  (cytosol)
   Genes: WP_013240619.1

11. 2-Octaprenyl-3-methyl-6-methoxy-1,4-benzoquinone ,NADPH2:oxygen oxidoreductase, EC 1.14.13.-
   NADPH + O2 + H+ + 2-Octaprenyl-3-methyl-6-methoxy-1,4-benzoquinone -> 2-Octaprenyl-3-methyl-5-hydroxy-6-methoxy-1,4-benzoquinone + H2O + NADP  (cytosol)

Genes: WP_013240619.1, WP_023162677.1, WP_023162157.1, WP_013238440.1, WP_023163137.1, WP_013238614.1, WP_029702228.1, WP_023161817.1, WP_013240580.1, WP_023162939.1, WP_013239577.1, WP_242834145.1, WP_013237837.1

Subsystem: Ubiquinone and other terpenoid-quinone biosynthesis